iMP240 (Fxe/biomodels): Pentose Phosphate Pathway
Organism: an organism or community that the file does not name
5 reactions and 5 genes.

- alpha-D-Ribose 5-phosphate_C5H9O8P ⇌ D-Ribulose 5-phosphate_C5H9O8P in the cytosol. ribose-5-phosphate isomerase (EC 5.3.1.6), encoded by BLBBGE_295.
- D-Ribulose 5-phosphate_C5H9O8P ⇌ D-Xylulose 5-phosphate_C5H9O8P in the cytosol. ribulose 5-phosphate 3-epimerase (EC 5.1.3.1), encoded by BLBBGE_347.
- alpha-D-Ribose 5-phosphate_C5H9O8P + D-Xylulose 5-phosphate_C5H9O8P ⇌ Glyceraldehyde 3-phosphate_C3H5O6P + Sedoheptulose 7-phosphate_C7H13O10P in the cytosol. transketolase (EC 2.2.1.1), encoded by BLBBGE_403 and BLBBGE_404.
- Glyceraldehyde 3-phosphate_C3H5O6P + Sedoheptulose 7-phosphate_C7H13O10P ⇌ D-Erythrose 4-phosphate_C4H7O7P + D-Fructose 6-phosphate_C6H11O9P in the cytosol. transaldolase (EC 2.2.1.2), encoded by BLBBGE_213.
- D-Erythrose 4-phosphate_C4H7O7P + D-Xylulose 5-phosphate_C5H9O8P ⇌ D-Fructose 6-phosphate_C6H11O9P + Glyceraldehyde 3-phosphate_C3H5O6P in the cytosol. transketolase (EC 2.2.1.1), encoded by BLBBGE_403 and BLBBGE_404.

Genes: BLBBGE_347, BLBBGE_295, BLBBGE_213, BLBBGE_403, BLBBGE_404